succinate to cytochrome c oxidase via plastocyanin in an organism or community that the file does not name
Subsystem of agita_genomic (mishakula-group/Dechloromonas_agitata_GSM), a genome-scale metabolic model of an organism or community that the file does not name. It holds 7 reactions and 6 genes.

reaction | equation | compartment | EC | gene rule | PMID
Ferrocytochrome-c:oxygen oxidoreductase | 4 H+-c0 + O2-c0 + 4 Cytochrome c2+-c0 → 2 H2O-c0 + 4 Cytochrome c3+-c0 | cytosol | 1.9.3.1 | NZ_KI912532_1_220454_219897 and NZ_KI912532_1_221964_220603 | -
fumarate reductase | Fumarate-c0 + Menaquinol 8-c0 → Succinate-c0 + Menaquinone 8-c0 | cytosol | 1.3.5.1 | NZ_KI912532_1_2236645_2238426 or NZ_KI912532_1_2238457_2239143 or NZ_KI912532_1_3283462_3284115 or NZ_KI912532_1_3284198_3286096 | -
fumarate reductase complex (i.e. FRD, involved in anaerobic respiration, repressed in aerobic respiration) | Succinate-c0 + Ubiquinone-8-c0 → Fumarate-c0 + Ubiquinol-8-c0 | cytosol | 1.3.5.1 | NZ_KI912532_1_2236645_2238426 or NZ_KI912532_1_2238457_2239143 or NZ_KI912532_1_3283462_3284115 or NZ_KI912532_1_3284198_3286096 | -
fumarate reductase | Fumarate-c0 + 2-Demethylmenaquinol 8-c0 → Succinate-c0 + 2-Demethylmenaquinone 8-c0 | cytosol | 1.3.5.1 | NZ_KI912532_1_2236645_2238426 or NZ_KI912532_1_2238457_2239143 or NZ_KI912532_1_3283462_3284115 or NZ_KI912532_1_3284198_3286096 | -
Succinic dehydrogenase | Succinate-c0 + Ubiquinone-6-c0 → Fumarate-c0 + Ubiquinol-6-c0 | cytosol | 1.3.5.1 | NZ_KI912532_1_2236645_2238426 or NZ_KI912532_1_2238457_2239143 or NZ_KI912532_1_3283462_3284115 or NZ_KI912532_1_3284198_3286096 | -
succinate dehydrogenase (menaquinol 7:0 proton) | Fumarate-c0 [cytosol] + mql7 [extracellular] ⇌ Succinate-c0 [cytosol] + Menaquinone 7-e0 [extracellular] | several | 1.3.5.1 | NZ_KI912532_1_2236645_2238426 or NZ_KI912532_1_2238457_2239143 or NZ_KI912532_1_3283462_3284115 or NZ_KI912532_1_3284198_3286096 | -
succinate dehydrogenase (methylmenaquinol 7: 0proton) | Fumarate-c0 [cytosol] + methymenaquinol 7 [extracellular] → Succinate-c0 [cytosol] + methylmenaquinone 7 [extracellular] | several | 1.3.5.1 | NZ_KI912532_1_2236645_2238426 or NZ_KI912532_1_2238457_2239143 or NZ_KI912532_1_3283462_3284115 or NZ_KI912532_1_3284198_3286096 | -

Genes: NZ_KI912532_1_220454_219897, NZ_KI912532_1_221964_220603, NZ_KI912532_1_2236645_2238426, NZ_KI912532_1_2238457_2239143, NZ_KI912532_1_3283462_3284115, NZ_KI912532_1_3284198_3286096